One subsystem of blankName (kaist-sbml/BtaSBML2964), a genome-scale metabolic model of Homo sapiens: 47 reactions and 15 genes.

- LacCer pool + UDP-N-acetylglucosamine → H+ + lc3Cer + UDP in the Golgi apparatus. MAR08275 (EC 2.4.1.206), encoded by B3GNT5.
- lc3Cer + UDP-galactose → H+ + lc4Cer + UDP in the Golgi apparatus. MAR08276 (EC 2.4.1.-), encoded by B3GALT5.
- GDP-L-fucose + lc4Cer → GDP + H+ + type I H glycolipid in the Golgi apparatus. MAR08262 (EC 2.4.1.69), encoded by FUT1 or FUT2.
- type I H glycolipid + UDP-N-acetyl-D-galactosamine → H+ + type I A glycolipid + UDP in the Golgi apparatus. MAR08263, encoded by ABO.
- GDP-L-fucose + type I A glycolipid → fucacgalfucgalacglcgalgluside heparan sulfate + GDP + H+ in the Golgi apparatus. MAR08264 (EC 2.4.1.65), encoded by FUT6.
- type I H glycolipid + UDP-galactose → H+ + type I B glycolipid + UDP in the Golgi apparatus. MAR08267 (EC 2.4.1.40), encoded by ABO.
- GDP-L-fucose + type I B glycolipid → fucgalfucgalacglcgalgluside heparan sulfate + GDP + H+ in the Golgi apparatus. MAR08268 (EC 2.4.1.65), encoded by FUT6.
- GDP-L-fucose + type I H glycolipid → GDP + glycolipid + H+ in the Golgi apparatus. MAR08271 (EC 2.4.1.65), encoded by FUT6.
- CMP-N-acetylneuraminate + lc4Cer → acngalacglcgalgluside heparan sulfate + CMP + H+ in the Golgi apparatus. MAR08318 (EC 2.4.99.6), encoded by ST3GAL4 or ST3GAL3.
- lc3Cer + UDP-galactose → H+ + lactoneotetraosylceramide + UDP in the Golgi apparatus. MAR08277 (EC 2.4.1.-), encoded by B3GNT3.
- lactoneotetraosylceramide + UDP-N-acetylglucosamine → H+ + nLc5Cer + UDP in the Golgi apparatus. MAR08278 (EC 2.4.1.-), encoded by B3GNT2.
- nLc5Cer [Golgi apparatus] + UDP-galactose [Golgi apparatus] → H+ [Golgi apparatus] + nLc6Cer [cytosol] + UDP [Golgi apparatus]. MAR08279 (EC 2.4.1.-), encoded by B3GNT3.
- nLc5Cer + UDP-galactose → H+ + nLc6Cer + UDP in the Golgi apparatus. UDP-GlcNac:Betagal Beta-1, 3-N-Acetylglucosaminyltransferase 3, Golgi Apparatus, encoded by B3GNT3. PMID 10072769.
- GDP-L-fucose + nLc6Cer → GDP + H+ + VI2Fuc-nLc6 in the Golgi apparatus. MAR08291 (EC 2.4.1.69), encoded by FUT1 or FUT2 or FUT2BP.
- UDP-N-acetyl-D-galactosamine + VI2Fuc-nLc6 → acgalfucgalacglcgal14acglcgalgluside heparan sulfate + H+ + UDP in the Golgi apparatus. MAR08292 (EC 2.4.1.40), encoded by ABO.
- acgalfucgalacglcgal14acglcgalgluside heparan sulfate + UDP-galactose → galacgalfucgalacglcgal14acglcgalgluside heparan sulfate + H+ + UDP in the Golgi apparatus. MAR08293 (EC 2.4.1.-), encoded by B3GNT3.
- galacgalfucgalacglcgal14acglcgalgluside heparan sulfate + GDP-L-fucose → fucgalacgalfucgalacglcgal14acglcgalgluside heparan sulfate + GDP + H+ in the Golgi apparatus. MAR08294 (EC 2.4.1.69), encoded by FUT1 or FUT2.
- fucgalacgalfucgalacglcgal14acglcgalgluside heparan sulfate + UDP-N-acetyl-D-galactosamine → H+ + type IIIAb + UDP in the Golgi apparatus. MAR08295 (EC 2.4.1.40), encoded by ABO.
- UDP-galactose + VI2Fuc-nLc6 → galfucgalacglcgal14acglcgalgluside heparan sulfate + H+ + UDP in the Golgi apparatus. MAR08298 (EC 2.4.1.40), encoded by ABO.
- GDP-L-fucose + VI2Fuc-nLc6 → fucfucgalacglcgal14acglcgalgluside heparan sulfate + GDP + H+ in the Golgi apparatus. MAR08330 (EC 2.4.1.-), encoded by FUT9.
- fucfucgalacglcgal14acglcgalgluside heparan sulfate + GDP-L-fucose → fucfucfucgalacglcgal14acglcgalgluside heparan sulfate + GDP + H+ in the Golgi apparatus. MAR08331 (EC 2.4.1.-), encoded by FUT9.
- nLc6Cer + UDP-N-acetylglucosamine → H+ + nLc7Cer + UDP in the Golgi apparatus. MAR08305, encoded by B3GNT2.
- nLc7Cer + UDP-galactose → H+ + nLc8Cer + UDP in the Golgi apparatus. MAR08306 (EC 2.4.1.-), encoded by B3GNT3.
- GDP-L-fucose + nLc8Cer → fucgalacglc13galacglcgal14acglcgalgluside heparan sulfate + GDP + H+ in the Golgi apparatus. MAR08307 (EC 2.4.1.-), encoded by FUT9.
- fucgalacglc13galacglcgal14acglcgalgluside heparan sulfate + GDP-L-fucose → fucfucgalacglc13galacglcgal14acglcgalgluside heparan sulfate + GDP + H+ in the Golgi apparatus. MAR08308 (EC 2.4.1.-), encoded by FUT9.
- fucfucgalacglc13galacglcgal14acglcgalgluside heparan sulfate + GDP-L-fucose → fucfucfucgalacglc13galacglcgal14acglcgalgluside heparan sulfate + GDP + H+ in the Golgi apparatus. MAR08309 (EC 2.4.1.-), encoded by FUT9.
- nLc6Cer + UDP-N-acetylglucosamine → G00077 + H+ + UDP in the Golgi apparatus. MAR08316 (EC 2.4.1.150), encoded by GCNT2.
- G00077 [Golgi apparatus] + UDP-galactose [Golgi apparatus] → H+ [cytosol] + iso-nLc8Cer [cytosol] + UDP [Golgi apparatus]. MAR08317 (EC 2.4.1.-), encoded by B3GNT3.
- G00077 + UDP-galactose → H+ + UDP + I-Antigen in the Golgi apparatus. UDP-GlcNac:Betagal Beta-1, 3-N-Acetylglucosaminyltransferase 3, Golgi Apparatus, encoded by B3GNT3. PMID 10072769.
- 2 GDP-L-fucose + I-Antigen → fucfucgalacglcgalacglcgal14acglcgalgluside heparan sulfate + 2 GDP + 2 H+ in the Golgi apparatus. Galactoside 2-Alpha-L-Fucosyltransferase 1 (EC 2.4.1.69), encoded by FUT1. PMID 2118655.
- fucfucgalacglcgalacglcgal14acglcgalgluside heparan sulfate + 2 UDP-galactose → galgalfucfucgalacglcgalacglcgal14acglcgalgluside heparan sulfate + 2 H+ + 2 UDP in the Golgi apparatus. MAR08302 (EC 2.4.1.40), encoded by ABO.
- GDP-L-fucose + nLc6Cer → GDP + H+ + V3Fuc-nLc6Cer in the Golgi apparatus. MAR08332 (EC 2.4.1.-), encoded by FUT9.
- GDP-L-fucose + V3Fuc-nLc6Cer → fucfuc132galacglcgal14acglcgalgluside heparan sulfate + GDP + H+ in the Golgi apparatus. MAR08333 (EC 2.4.1.-), encoded by FUT9.
- GDP-L-fucose + nLc6Cer → GDP + H+ + III3Fuc-nLc6Cer in the Golgi apparatus. MAR08334 (EC 2.4.1.-), encoded by FUT9.
- CMP-N-acetylneuraminate + nLc6Cer → CMP + H+ + VI3NeuAc-nLc6Cer in the Golgi apparatus. MAR08337 (EC 2.4.99.10), encoded by ST3GAL6.
- GDP-L-fucose + lactoneotetraosylceramide → GDP + H+ + type II H glycolipid in the Golgi apparatus. MAR08280 (EC 2.4.1.69), encoded by FUT1 or FUT2.
- type II H glycolipid + UDP-galactose → galfuc12gal14acglcgalgluside heparan sulfate + H+ + UDP in the Golgi apparatus. MAR08281 (EC 2.4.1.40), encoded by ABO.
- type II H glycolipid + UDP-N-acetyl-D-galactosamine → acgalfuc12gal14acglcgalgluside heparan sulfate + H+ + UDP in the Golgi apparatus. MAR08284 (EC 2.4.1.40), encoded by ABO.
- acgalfuc12gal14acglcgalgluside heparan sulfate + UDP-galactose → galacgalfuc12gal14acglcgalgluside heparan sulfate + H+ + UDP in the Golgi apparatus. MAR08285 (EC 2.4.1.-), encoded by B3GNT3.
- galacgalfuc12gal14acglcgalgluside heparan sulfate + GDP-L-fucose → GDP + H+ + type III H glycolipid in the Golgi apparatus. MAR08286 (EC 2.4.1.69), encoded by FUT1 or FUT2.
- type III H glycolipid + UDP-N-acetyl-D-galactosamine → H+ + type III A glycolipid + UDP in the Golgi apparatus. MAR08288 (EC 2.4.1.40), encoded by ABO.
- GDP-L-fucose + type II H glycolipid → GDP + glycolipid + H+ in the Golgi apparatus. MAR08287 (EC 2.4.1.-), encoded by FUT9.
- GDP-L-fucose + type II H glycolipid → GDP + H+ + Ley Glycolipid in the Golgi apparatus. Alpha- (1, 3)-Fucosyltransferase (EC 2.4.1.152), encoded by FUT9. PMID 10386598.
- GDP-L-fucose + lactoneotetraosylceramide → GDP + H+ + lacto-N-fucopentaosyl-III-ceramide in the Golgi apparatus. MAR08322 (EC 2.4.1.-), encoded by FUT9.
- CMP-N-acetylneuraminate + lactoneotetraosylceramide → CMP + H+ + sialyl-3-paragloboside in the Golgi apparatus. MAR08325 (EC 2.4.99.10), encoded by ST3GAL6.
- GDP-L-fucose + sialyl-3-paragloboside → GDP + H+ + IV3NeuAc,III3Fuc-nLc4Cer in the Golgi apparatus. MAR08326 (EC 2.4.1.-), encoded by FUT9.
- CMP-N-acetylneuraminate + sialyl-3-paragloboside → 3,8-LD1 + CMP + H+ in the Golgi apparatus. MAR08327 (EC 2.4.99.-), encoded by ST8SIA5.

Subsystem: Blood group biosynthesis